Peptide metabolism in Acinetobacter baumannii TCDC AB0715
Subsystem of AGORA2 Acinetobacter baumannii TCDC AB0715, a genome-scale metabolic model of Acinetobacter baumannii TCDC AB0715, version 2.01. It holds 18 reactions and 6 genes.

- L-alanyl-L-aspartate + H2O ⇌ L-alanine + L-aspartate in the cytosol. Hydrolysis of L-alanyl-L-aspartate (EC 3.4.11.23), encoded by (Acinetobacter_baumannii_TCDC_AB0715__.RAST.CDS.2368 or Acinetobacter_baumannii_TCDC_AB0715__.RAST.CDS.2842) or Acinetobacter_baumannii_TCDC_AB0715__.RAST.CDS.306 or (Acinetobacter_baumannii_TCDC_AB0715__.RAST.CDS.2935 or Acinetobacter_baumannii_TCDC_AB0715__.RAST.CDS.2606) or Acinetobacter_baumannii_TCDC_AB0715__.RAST.CDS.2788. MetaNetX MNXR63966.
- L-alanyl-L-glutamine + H2O ⇌ L-alanine + L-glutamine in the cytosol. Hydrolysis of L-alanyl-L-glutamine (EC 3.4.11.23), encoded by (Acinetobacter_baumannii_TCDC_AB0715__.RAST.CDS.2368 or Acinetobacter_baumannii_TCDC_AB0715__.RAST.CDS.2842) or Acinetobacter_baumannii_TCDC_AB0715__.RAST.CDS.306 or (Acinetobacter_baumannii_TCDC_AB0715__.RAST.CDS.2606 or Acinetobacter_baumannii_TCDC_AB0715__.RAST.CDS.2935) or Acinetobacter_baumannii_TCDC_AB0715__.RAST.CDS.2788. MetaNetX MNXR63967.
- L-alanyl-L-glutamate + H2O ⇌ L-alanine + L-glutamate in the cytosol. Hydrolysis of L-alanyl-L-glutamate (EC 3.4.11.23), encoded by (Acinetobacter_baumannii_TCDC_AB0715__.RAST.CDS.2842 or Acinetobacter_baumannii_TCDC_AB0715__.RAST.CDS.2368) or Acinetobacter_baumannii_TCDC_AB0715__.RAST.CDS.306 or (Acinetobacter_baumannii_TCDC_AB0715__.RAST.CDS.2606 or Acinetobacter_baumannii_TCDC_AB0715__.RAST.CDS.2935) or Acinetobacter_baumannii_TCDC_AB0715__.RAST.CDS.2788. MetaNetX MNXR46338.
- L-alanylglycine + H2O ⇌ L-alanine + Glycine in the cytosol. Hydrolysis of L-alanylglycine (EC 3.4.11.23), encoded by (Acinetobacter_baumannii_TCDC_AB0715__.RAST.CDS.2842 or Acinetobacter_baumannii_TCDC_AB0715__.RAST.CDS.2368) or Acinetobacter_baumannii_TCDC_AB0715__.RAST.CDS.306 or (Acinetobacter_baumannii_TCDC_AB0715__.RAST.CDS.2935 or Acinetobacter_baumannii_TCDC_AB0715__.RAST.CDS.2606) or Acinetobacter_baumannii_TCDC_AB0715__.RAST.CDS.2788. MetaNetX MNXR63968.
- L-alanyl-L-histidine + H2O ⇌ L-alanine + L-histidine in the cytosol. Hydrolysis of L-alanyl-L-histidine (EC 3.4.11.23), encoded by (Acinetobacter_baumannii_TCDC_AB0715__.RAST.CDS.2368 or Acinetobacter_baumannii_TCDC_AB0715__.RAST.CDS.2842) or Acinetobacter_baumannii_TCDC_AB0715__.RAST.CDS.306 or (Acinetobacter_baumannii_TCDC_AB0715__.RAST.CDS.2935 or Acinetobacter_baumannii_TCDC_AB0715__.RAST.CDS.2606) or Acinetobacter_baumannii_TCDC_AB0715__.RAST.CDS.2788. MetaNetX MNXR63969.
- L-alanyl-L-leucine + H2O ⇌ L-alanine + L-leucine in the cytosol. Hydrolysis of L-alanyl-L-leucine (EC 3.4.11.23), encoded by (Acinetobacter_baumannii_TCDC_AB0715__.RAST.CDS.2842 or Acinetobacter_baumannii_TCDC_AB0715__.RAST.CDS.2368) or Acinetobacter_baumannii_TCDC_AB0715__.RAST.CDS.306 or (Acinetobacter_baumannii_TCDC_AB0715__.RAST.CDS.2935 or Acinetobacter_baumannii_TCDC_AB0715__.RAST.CDS.2606) or Acinetobacter_baumannii_TCDC_AB0715__.RAST.CDS.2788. MetaNetX MNXR14387.
- L-alanyl-L-threonine + H2O ⇌ L-alanine + L-threonine in the cytosol. Hydrolysis of L-alanyl-L-threonine (EC 3.4.11.23), encoded by (Acinetobacter_baumannii_TCDC_AB0715__.RAST.CDS.2368 or Acinetobacter_baumannii_TCDC_AB0715__.RAST.CDS.2842) or Acinetobacter_baumannii_TCDC_AB0715__.RAST.CDS.306 or (Acinetobacter_baumannii_TCDC_AB0715__.RAST.CDS.2935 or Acinetobacter_baumannii_TCDC_AB0715__.RAST.CDS.2606) or Acinetobacter_baumannii_TCDC_AB0715__.RAST.CDS.2788. MetaNetX MNXR80879.
- H2O + L-methionyl-L-alanine ⇌ L-alanine + L-methionine in the cytosol. Hydrolysis of L-methionyl-L-alanine (EC 3.4.11.23), encoded by (Acinetobacter_baumannii_TCDC_AB0715__.RAST.CDS.2368 or Acinetobacter_baumannii_TCDC_AB0715__.RAST.CDS.2842) or Acinetobacter_baumannii_TCDC_AB0715__.RAST.CDS.306 or (Acinetobacter_baumannii_TCDC_AB0715__.RAST.CDS.2606 or Acinetobacter_baumannii_TCDC_AB0715__.RAST.CDS.2935) or Acinetobacter_baumannii_TCDC_AB0715__.RAST.CDS.2788. MetaNetX MNXR80876.
- Glycyl-L-methionine + H2O ⇌ Glycine + L-methionine in the cytosol. Hydrolysis of Glycyl-L-methionine (EC 3.4.11.23), encoded by (Acinetobacter_baumannii_TCDC_AB0715__.RAST.CDS.2842 or Acinetobacter_baumannii_TCDC_AB0715__.RAST.CDS.2368) or Acinetobacter_baumannii_TCDC_AB0715__.RAST.CDS.306 or (Acinetobacter_baumannii_TCDC_AB0715__.RAST.CDS.2935 or Acinetobacter_baumannii_TCDC_AB0715__.RAST.CDS.2606) or Acinetobacter_baumannii_TCDC_AB0715__.RAST.CDS.2788. MetaNetX MNXR63965.
- Glycyl-L-asparagine + H2O ⇌ L-asparagine + Glycine in the cytosol. Hydrolysis of Glycyl-L-asparagine (EC 3.4.11.23), encoded by (Acinetobacter_baumannii_TCDC_AB0715__.RAST.CDS.2368 or Acinetobacter_baumannii_TCDC_AB0715__.RAST.CDS.2842) or Acinetobacter_baumannii_TCDC_AB0715__.RAST.CDS.306 or (Acinetobacter_baumannii_TCDC_AB0715__.RAST.CDS.2606 or Acinetobacter_baumannii_TCDC_AB0715__.RAST.CDS.2935) or Acinetobacter_baumannii_TCDC_AB0715__.RAST.CDS.2788. MetaNetX MNXR63971.
- Glycyl-L-aspartate + H2O ⇌ L-aspartate + Glycine in the cytosol. Hydrolysis of Glycyl-L-aspartate (EC 3.4.11.23), encoded by (Acinetobacter_baumannii_TCDC_AB0715__.RAST.CDS.2368 or Acinetobacter_baumannii_TCDC_AB0715__.RAST.CDS.2842) or Acinetobacter_baumannii_TCDC_AB0715__.RAST.CDS.306 or (Acinetobacter_baumannii_TCDC_AB0715__.RAST.CDS.2935 or Acinetobacter_baumannii_TCDC_AB0715__.RAST.CDS.2606) or Acinetobacter_baumannii_TCDC_AB0715__.RAST.CDS.2788. MetaNetX MNXR63975.
- Glycyl-L-glutamine + H2O ⇌ L-glutamine + Glycine in the cytosol. Hydrolysis of Glycyl-L-glutamine (EC 3.4.11.23), encoded by (Acinetobacter_baumannii_TCDC_AB0715__.RAST.CDS.2842 or Acinetobacter_baumannii_TCDC_AB0715__.RAST.CDS.2368) or Acinetobacter_baumannii_TCDC_AB0715__.RAST.CDS.306 or (Acinetobacter_baumannii_TCDC_AB0715__.RAST.CDS.2935 or Acinetobacter_baumannii_TCDC_AB0715__.RAST.CDS.2606) or Acinetobacter_baumannii_TCDC_AB0715__.RAST.CDS.2788. MetaNetX MNXR63972.
- Glycyl-L-glutamate + H2O ⇌ L-glutamate + Glycine in the cytosol. Hydrolysis of Glycyl-L-glutamate (EC 3.4.11.23), encoded by (Acinetobacter_baumannii_TCDC_AB0715__.RAST.CDS.2842 or Acinetobacter_baumannii_TCDC_AB0715__.RAST.CDS.2368) or Acinetobacter_baumannii_TCDC_AB0715__.RAST.CDS.306 or (Acinetobacter_baumannii_TCDC_AB0715__.RAST.CDS.2935 or Acinetobacter_baumannii_TCDC_AB0715__.RAST.CDS.2606) or Acinetobacter_baumannii_TCDC_AB0715__.RAST.CDS.2788. MetaNetX MNXR63973.
- Glycylleucine + H2O ⇌ Glycine + L-leucine in the cytosol. Hydrolysis of Glycylleucine (EC 3.4.11.2), encoded by (Acinetobacter_baumannii_TCDC_AB0715__.RAST.CDS.2842 or Acinetobacter_baumannii_TCDC_AB0715__.RAST.CDS.2368) or Acinetobacter_baumannii_TCDC_AB0715__.RAST.CDS.306 or (Acinetobacter_baumannii_TCDC_AB0715__.RAST.CDS.2606 or Acinetobacter_baumannii_TCDC_AB0715__.RAST.CDS.2935) or Acinetobacter_baumannii_TCDC_AB0715__.RAST.CDS.2788. MetaNetX MNXR100349.
- Glycylphenylalanine + H2O ⇌ Glycine + L-phenylalanine in the cytosol. Hydrolysis of Glycylphenylalanine (EC 3.4.11.2), encoded by (Acinetobacter_baumannii_TCDC_AB0715__.RAST.CDS.2368 or Acinetobacter_baumannii_TCDC_AB0715__.RAST.CDS.2842) or Acinetobacter_baumannii_TCDC_AB0715__.RAST.CDS.306 or (Acinetobacter_baumannii_TCDC_AB0715__.RAST.CDS.2606 or Acinetobacter_baumannii_TCDC_AB0715__.RAST.CDS.2935) or Acinetobacter_baumannii_TCDC_AB0715__.RAST.CDS.2788. MetaNetX MNXR100357.
- Glycylproline + H2O ⇌ Glycine + L-proline in the cytosol. Hydrolysis of Prolylglycine (EC 3.4.13.18), encoded by (Acinetobacter_baumannii_TCDC_AB0715__.RAST.CDS.2368 or Acinetobacter_baumannii_TCDC_AB0715__.RAST.CDS.2842) or Acinetobacter_baumannii_TCDC_AB0715__.RAST.CDS.306 or (Acinetobacter_baumannii_TCDC_AB0715__.RAST.CDS.2935 or Acinetobacter_baumannii_TCDC_AB0715__.RAST.CDS.2606) or Acinetobacter_baumannii_TCDC_AB0715__.RAST.CDS.2788. MetaNetX MNXR100360.
- Glycyl-L-tyrosine + H2O ⇌ Glycine + L-tyrosine in the cytosol. Hydrolysis of Glycyl-L-tyrosine (EC 3.4.11.23), encoded by (Acinetobacter_baumannii_TCDC_AB0715__.RAST.CDS.2842 or Acinetobacter_baumannii_TCDC_AB0715__.RAST.CDS.2368) or Acinetobacter_baumannii_TCDC_AB0715__.RAST.CDS.306 or (Acinetobacter_baumannii_TCDC_AB0715__.RAST.CDS.2606 or Acinetobacter_baumannii_TCDC_AB0715__.RAST.CDS.2935) or Acinetobacter_baumannii_TCDC_AB0715__.RAST.CDS.2788. MetaNetX MNXR29607.
- Gly-Cys + H2O → L-cysteine + Glycine in the cytosol. Gly-Cys aminopeptidase, encoded by (Acinetobacter_baumannii_TCDC_AB0715__.RAST.CDS.2368 or Acinetobacter_baumannii_TCDC_AB0715__.RAST.CDS.2842) or Acinetobacter_baumannii_TCDC_AB0715__.RAST.CDS.306 or (Acinetobacter_baumannii_TCDC_AB0715__.RAST.CDS.2606 or Acinetobacter_baumannii_TCDC_AB0715__.RAST.CDS.2935) or Acinetobacter_baumannii_TCDC_AB0715__.RAST.CDS.2788. MetaNetX MNXR29604.